One subsystem of Path2Models BMID000000142243, a genome-scale metabolic model of Desulfitobacterium dichloroeliminans (strain LMG P-21439 / DCA1): 11 reactions and 10 genes.
The model assigns no subsystems; reactions are grouped by the KEGG pathway of their KEGG reaction, so a group may be only a fragment of its pathway. Arrows are two-way because the pipeline did not curate directions.

reaction | equation | compartment | EC | gene rule | PMID
(S)-3-Hydroxybutanoyl-CoA:NAD+ oxidoreductase | H(+) + NADH(2-) + acetoacetyl-CoA(4-) <=> (S)-3-hydroxybutanoyl-CoA(4-) + NAD(+) | intracellular | 1.1.1.157, 1.1.1.211, 1.1.1.35 | Desdi_3264 or Desdi_0674 or Desdi_1984 | -
(S)-3-Hydroxybutanoyl-CoA hydro-lyase | H2O + crotonoyl-CoA(4-) <=> (S)-3-hydroxybutanoyl-CoA(4-) | intracellular | 4.2.1.-, 4.2.1.116, 4.2.1.17, 4.2.1.55 | Desdi_1974 | -
(S)-hydroxyhexanoyl-CoA:NAD+ oxidoreductase | H(+) + NADH(2-) + 3-oxohexanoyl-CoA <=> (S)-3-hydroxyhexanoyl-CoA + NAD(+) | intracellular | 1.1.1.211, 1.1.1.35 | Desdi_3264 | -
(S)-hydroxyoctanoyl-CoA:NAD+ oxidoreductase | H(+) + NADH(2-) + 3-oxooctanoyl-CoA <=> (S)-3-hydroxyoctanoyl-CoA + NAD(+) | intracellular | 1.1.1.211, 1.1.1.35 | Desdi_3264 | -
(S)-hydroxydecanoyl-CoA:NAD+ oxidoreductase | H(+) + NADH(2-) + 3-oxodecanoyl-CoA <=> (S)-3-hydroxydecanoyl-CoA + NAD(+) | intracellular | 1.1.1.211, 1.1.1.35 | Desdi_3264 | -
(S)-3-hydroxydodecanoyl-CoA:NAD+ oxidoreductase | H(+) + NADH(2-) + 3-oxolauroyl-CoA <=> (S)-3-hydroxylauroyl-CoA + NAD(+) | intracellular | 1.1.1.211, 1.1.1.35 | Desdi_3264 | -
primary_alcohol:NAD+ oxidoreductase | H(+) + NADH(2-) + aldehyde <=> NAD(+) + a primary alcohol | intracellular | 1.1.1.1, 1.1.1.71 | Desdi_1621 or Desdi_2924 | -
(S)-3-Hydroxytetradecanoyl-CoA:NAD+ oxidoreductase | H(+) + NADH(2-) + 3-oxotetradecanoyl-CoA <=> (S)-3-hydroxytetradecanoyl-CoA + NAD(+) | intracellular | 1.1.1.211, 1.1.1.35 | Desdi_3264 | -
(S)-3-Hydroxyhexadecanoyl-CoA:NAD+ oxidoreductase | H(+) + NADH(2-) + 3-oxopalmitoyl-CoA(4-) <=> NAD(+) + (S)-3-hydroxypalmitoyl-CoA | intracellular | 1.1.1.211, 1.1.1.35 | Desdi_3264 | -
butanoyl-CoA:acetyl-CoA C-butanoyltransferase | CoA + 3-oxohexanoyl-CoA <=> acetyl-CoA(4-) + butanoyl-CoA | intracellular | 2.3.1.155, 2.3.1.16, 2.3.1.9 | Desdi_1975 or Desdi_2706 or Desdi_2710 or Desdi_3432 | -
Acetyl-CoA:acetyl-CoA C-acetyltransferase | CoA + acetoacetyl-CoA(4-) <=> 2 acetyl-CoA(4-) | intracellular | 2.3.1.16, 2.3.1.9 | Desdi_1975 or Desdi_2706 or Desdi_2710 or Desdi_3432 | -

Subsystem: Fatty acid degradation